Valine, leucine, and isoleucine metabolism in an organism or community that the file does not name
Subsystem of SRR9220127.asm1 (Gibbons-Lab/2021_microbiome_course_data), a genome-scale metabolic model of an organism or community that the file does not name. It holds 24 reactions and 41 genes.
The model file names no subsystems; reactions are grouped by the subsystem or pathway that their identifiers have in BiGG, VMH, KEGG or MetaCyc, so a group may be only a fragment of its pathway.

1. 3-hydroxyisobutyryl-CoA hydrolase, EC 3.1.2.4
   (S)-3-Hydroxyisobutyryl-CoA + H2O -> 3-Hydroxy-2-methylpropanoate + CoA + H+  (cytosol)

2. 3-hydroxyisobutyrate dehydrogenase, EC 1.1.1.35
   3-Hydroxy-2-methylpropanoate + NAD+ -> H+ + (S)-Methylmalonate semialdehyde + NADH  (cytosol)
   Genes: k141_729_157

3. L 3 aminoisobutyrate transaminase
   L-Alanine + (S)-Methylmalonate semialdehyde <-> L-3-Amino-isobutanoate + Pyruvate  (cytosol)
   Genes: k141_479_208

4. 2-aceto-2-hydroxybutanoate synthase, EC 2.2.1.6
   2-Oxobutanoate + H+ + Pyruvate -> (S)-2-Aceto-2-hydroxybutanoate + CO2  (cytosol)
   Genes: k141_137_60 or k141_137_61 or k141_30_17 or k141_418_5 or k141_648_110 or (k141_137_60 and k141_137_61) or (k141_137_60 and k141_418_5) or (k141_137_60 and k141_479_59) or (k141_137_60 and k141_648_110) or (k141_137_61 and k141_30_17) or (k141_388_14 and k141_388_15) or (k141_418_5 and k141_418_6)

5. Ketol-acid reductoisomerase (2-Acetolactate), EC 1.1.1.86
   (S)-2-Aceto-2-hydroxybutanoate + H+ + NADPH <-> (R)-2,3-Dihydroxy-3-methylpentanoate + NADP+  (cytosol)
   Genes: k141_250_12 or k141_418_11

6. Dihydroxy-acid dehydratase (2,3-dihydroxy-3-methylpentanoate), EC 4.2.1.9
   (R)-2,3-Dihydroxy-3-methylpentanoate -> (S)-3-Methyl-2-oxopentanoate + H2O  (cytosol)
   Genes: k141_250_16 or k141_418_8 or k141_654_47

7. Isoleucine transaminase, EC 2.6.1.42
   2-Oxoglutarate + L-Isoleucine <-> (S)-3-Methyl-2-oxopentanoate + L-Glutamate  (cytosol)
   Genes: k141_21_4 or k141_418_7 or k141_671_60

8. Leucine transaminase, EC 2.6.1.42, 2.6.1.6, 2.6.1.67
   2-Oxoglutarate + L-Leucine <-> 4-Methyl-2-oxopentanoate + L-Glutamate  (cytosol)
   Genes: k141_21_4 or k141_418_7 or k141_671_60

9. Leucine transaminase (irreversible), EC 2.6.1.42, 2.6.1.6, 2.6.1.67
   4-Methyl-2-oxopentanoate + L-Glutamate -> 2-Oxoglutarate + L-Leucine  (cytosol)
   Genes: k141_418_7 or k141_509_85

10. Valine transaminase, EC 2.6.1.42, 2.6.1.6
   2-Oxoglutarate + L-Valine <-> 3-Methyl-2-oxobutanoate + L-Glutamate  (cytosol)
   Genes: k141_21_4 or k141_418_7 or k141_671_60

11. 2-isopropylmalate synthase, EC 2.3.3.13
   3-Methyl-2-oxobutanoate + Acetyl-CoA + H2O -> 3-Carboxy-3-hydroxy-4-methylpentanoate + CoA + H+  (cytosol)
   Genes: k141_137_63 or k141_885_3 or k141_885_6

12. 2-isopropylmalate hydratase, EC 4.2.1.33
   2-Isopropylmaleate + H2O <-> 3-Carboxy-3-hydroxy-4-methylpentanoate  (cytosol)
   Genes: k141_137_65 or k141_137_66 or (k141_137_65 and k141_137_66) or (k141_137_65 and k141_885_4) or (k141_137_66 and k141_885_4) or (k141_137_66 and k141_885_5)

13. Valine-pyruvate aminotransferase, EC 2.6.1.66
   3-Methyl-2-oxobutanoate + L-Alanine <-> Pyruvate + L-Valine  (cytosol)
   Genes: k141_80_23

14. Acetolactate synthase, EC 2.2.1.6
   H+ + 2 Pyruvate -> (S)-2-Acetolactate + CO2  (cytosol)
   Genes: k141_137_60 or k141_137_61 or k141_30_17 or k141_418_5 or k141_418_9 or k141_648_110 or (k141_137_60 and k141_137_61) or (k141_137_60 and k141_418_5) or (k141_137_60 and k141_479_59) or (k141_137_61 and k141_30_17) or (k141_388_14 and k141_388_15) or (k141_418_5 and k141_418_6)

15. Ketol-acid reductoisomerase (2,3-dihydroxy-3-methylbutanoate), EC 1.1.1.383, 1.1.1.86
   (R)-2,3-Dihydroxy-3-methylbutanoate + NADP+ <-> (S)-2-Acetolactate + H+ + NADPH  (cytosol)
   Genes: k141_250_12 or k141_418_11

16. Dihydroxy-acid dehydratase (2,3-dihydroxy-3-methylbutanoate), EC 4.2.1.9
   (R)-2,3-Dihydroxy-3-methylbutanoate -> 3-Methyl-2-oxobutanoate + H2O  (cytosol)
   Genes: k141_250_16 or k141_418_8 or k141_654_47

17. IBHH
   2 methylbutyraldehyde + NADH <-> H+ + Isobutanol + NAD+  (cytosol)
   Genes: k141_701_59 or k141_80_4

18. 3-isopropylmalate dehydrogenase, EC 1.1.1.85
   3-Carboxy-2-hydroxy-4-methylpentanoate + NAD+ -> 3-Carboxy-4-methyl-2-oxopentanoate + H+ + NADH  (cytosol)
   Genes: k141_137_64 or k141_654_100 or k141_671_15

19. 2-Oxo-4-methyl-3-carboxypentanoate decarboxylation, EC 1.1.1.85
   3-Carboxy-4-methyl-2-oxopentanoate + H+ -> 4-Methyl-2-oxopentanoate + CO2  (cytosol)
   Genes: k141_137_64 or k141_671_15 (can also be spontaneous)

20. 3-isopropylmalate dehydratase, EC 4.2.1.33
   3-Carboxy-2-hydroxy-4-methylpentanoate <-> 2-Isopropylmaleate + H2O  (cytosol)
   Genes: k141_137_65 or (k141_137_65 and k141_137_66) or (k141_137_65 and k141_885_4) or (k141_137_66 and k141_885_4) or (k141_137_66 and k141_885_5)

21. Isovaleryl CoA synthetase
   3-Methylbutanoic acid + ATP + CoA -> AMP + Isovaleryl-CoA + Diphosphate  (cytosol)
   Genes: k141_364_4

22. Methylmalonate semialdehyde dehydrogenase, EC 1.2.1.27
   2-Methyl-3-oxopropanoate + CoA + NAD+ -> CO2 + NADH + Propanoyl-CoA  (cytosol)
   Genes: k141_383_6 or k141_648_175

23. L-threonine deaminase, EC 4.3.1.19
   L-Threonine -> 2-Oxobutanoate + Ammonium  (cytosol)
   Genes: k141_137_60 or k141_137_61 or k141_190_7 or k141_418_9 or k141_654_86 or k141_682_139 or k141_729_150

24. Isoleucine biosynthesi step i
   2-Oxobutanoate + Hydroxy ethyl Thiamin diphosphate -> (S)-2-Aceto-2-hydroxybutanoate + Thiamine diphosphate  (cytosol)
   Genes: (k141_137_60 and k141_137_61) or (k141_388_14 and k141_388_15) or (k141_418_5 and k141_418_6)